# Biosynthesis of amino acids - Priestia flexa
KEGG pathway bfx01230
Organism: Priestia flexa (Prokaryotes > Bacteria > Bacilli > Priestia)
The steps and any description are KEGG's general ones. This genome's genes are matched to them by orthology.
Class: Pathway map

This map presents a modular architecture of the biosynthesis pathways of twenty amino acids, which may be viewed as consisting of the core part and its extensions. The core part is the KEGG module for conversion of three-carbon compounds from glyceraldehyde-3P to pyruvate, together with the pathways around serine and glycine. This KEGG module is the most conserved one in the KEGG MODULE database and is found in almost all the completely sequenced genomes. The extensions are the pathways containing the reaction modules RM001, RM033, RM032, and RM002 for biosynthesis of branched-chain amino acids (left) and basic amino acids (bottom), and the pathways for biosynthesis of histidine and aromatic amino acids (top right). It is interesting to note that the so-called essential amino acids that cannot be synthesized in human and other organisms generally appear in these extensions. Furthermore, the bottom extension of basic amino acids appears to be most divergent containing multiple pathways for lysine biosynthesis and multiple gene sets for arginine biosynthesis.

Valine/isoleucine biosynthesis, pyruvate => valine / 2-oxobutanoate => isoleucine (module M00019, complete in this genome):
1) Pyruvate => (S)-2-Acetolactate. (S)-2-Acetolactate + CO2 <=> 2 Pyruvate (R00226, EC 2.2.1.6). Catalysed by acetolactate synthase I/II/III large subunit: BC359_04200; acetolactate synthase I/III small subunit: BC359_04205.
2) (S)-2-Acetolactate <=> 3-Hydroxy-3-methyl-2-oxobutanoic acid (R05071, EC 1.1.1.86). Catalysed by ketol-acid reductoisomerase: BC359_04210.
3) 3-Hydroxy-3-methyl-2-oxobutanoic acid => (R)-2,3-Dihydroxy-3-methylbutanoate. (R)-2,3-Dihydroxy-3-methylbutanoate + NADP+ <=> 3-Hydroxy-3-methyl-2-oxobutanoic acid + NADPH + H+ (R04440, EC 1.1.1.86). Catalysed by ketol-acid reductoisomerase: BC359_04210.
- Alternative to steps 2-3: (S)-2-Acetolactate => (R)-2,3-Dihydroxy-3-methylbutanoate. (R)-2,3-Dihydroxy-3-methylbutanoate + NADP+ <=> (S)-2-Acetolactate + NADPH + H+ (R04439, EC 1.1.1.86). Catalysed by ketol-acid reductoisomerase: BC359_04210.
4) (R)-2,3-Dihydroxy-3-methylbutanoate => 3-Methyl-2-oxobutanoic acid. (R)-2,3-Dihydroxy-3-methylbutanoate <=> 3-Methyl-2-oxobutanoic acid + H2O (R04441, EC 4.2.1.9). Catalysed by dihydroxy-acid dehydratase: BC359_11555.
5) 3-Methyl-2-oxobutanoic acid <=> L-Valine. L-Valine + 2-Oxoglutarate <=> 3-Methyl-2-oxobutanoic acid + L-Glutamate (R01214, EC 2.6.1.42). Catalysed by branched-chain amino acid aminotransferase: BC359_11575.
6) New starting compound: 2-Oxobutanoate => (S)-2-Aceto-2-hydroxybutanoate. Pyruvate + 2-Oxobutanoate <=> (S)-2-Aceto-2-hydroxybutanoate + CO2 (R08648, EC 2.2.1.6). Catalysed by acetolactate synthase I/II/III large subunit: BC359_04200; acetolactate synthase I/III small subunit: BC359_04205.
7) (S)-2-Aceto-2-hydroxybutanoate <=> (R)-3-Hydroxy-3-methyl-2-oxopentanoate (R05069, EC 1.1.1.86). Catalysed by ketol-acid reductoisomerase: BC359_04210.
8) (R)-3-Hydroxy-3-methyl-2-oxopentanoate => (R)-2,3-Dihydroxy-3-methylpentanoate. (R)-2,3-Dihydroxy-3-methylpentanoate + NADP+ <=> (R)-3-Hydroxy-3-methyl-2-oxopentanoate + NADPH + H+ (R05068, EC 1.1.1.86). Catalysed by ketol-acid reductoisomerase: BC359_04210.
9) (R)-2,3-Dihydroxy-3-methylpentanoate => (S)-3-Methyl-2-oxopentanoic acid. (R)-2,3-Dihydroxy-3-methylpentanoate <=> (S)-3-Methyl-2-oxopentanoic acid + H2O (R05070, EC 4.2.1.9). Catalysed by dihydroxy-acid dehydratase: BC359_11555.
10) (S)-3-Methyl-2-oxopentanoic acid <=> L-Isoleucine. L-Isoleucine + 2-Oxoglutarate <=> (S)-3-Methyl-2-oxopentanoic acid + L-Glutamate (R02199, EC 2.6.1.42). Catalysed by branched-chain amino acid aminotransferase: BC359_11575.

Methionine biosynthesis, aspartate => homoserine => methionine (module M00017, complete in this genome):
1) L-Aspartate => 4-Phospho-L-aspartate. ATP + L-Aspartate <=> ADP + 4-Phospho-L-aspartate (R00480, EC 2.7.2.4). Catalysed by aspartate kinase: BC359_04100, BC359_07075, BC359_12705.
2) 4-Phospho-L-aspartate => L-Aspartate 4-semialdehyde. L-Aspartate 4-semialdehyde + Orthophosphate + NADP+ <=> 4-Phospho-L-aspartate + NADPH + H+ (R02291, EC 1.2.1.11). Catalysed by aspartate-semialdehyde dehydrogenase: BC359_07070.
3) L-Aspartate 4-semialdehyde => L-Homoserine. L-Homoserine + NAD+ <=> L-Aspartate 4-semialdehyde + NADH + H+ (R01773, EC 1.1.1.3). Catalysed by homoserine dehydrogenase: BC359_02770. Alternatively: L-Homoserine + NADP+ <=> L-Aspartate 4-semialdehyde + NADPH + H+ (R01775, EC 1.1.1.3). Catalysed by homoserine dehydrogenase: BC359_02770.
4) L-Homoserine => O-Succinyl-L-homoserine. Succinyl-CoA + L-Homoserine <=> CoA + O-Succinyl-L-homoserine (R01777, EC 2.3.1.46). Catalysed by homoserine O-succinyltransferase/O-acetyltransferase: BC359_13310.
5) O-Succinyl-L-homoserine => L-Cystathionine. O-Succinyl-L-homoserine + L-Cysteine <=> L-Cystathionine + Succinate (R03260, EC 2.5.1.48). Catalysed by cystathionine gamma-synthase: BC359_13975.
6) From the product of step 3: L-Homoserine => O-Phospho-L-homoserine. ATP + L-Homoserine <=> ADP + O-Phospho-L-homoserine (R01771, EC 2.7.1.39). Catalysed by homoserine kinase: BC359_02780.
7) O-Phospho-L-homoserine => L-Cystathionine. Reaction R13363. No gene is listed for this step.
8) L-Cystathionine => L-Homocysteine. L-Cystathionine + H2O <=> L-Homocysteine + Ammonia + Pyruvate (R01286, EC 4.4.1.13). Catalysed by cysteine-S-conjugate beta-lyase: BC359_13970; cysteine-S-conjugate beta-lyase: BC359_02975.
9) L-Homocysteine => L-Methionine. 5-Methyltetrahydrofolate + L-Homocysteine <=> Tetrahydrofolate + L-Methionine (R00946, EC 2.1.1.13). Catalysed by 5-methyltetrahydrofolate--homocysteine methyltransferase: BC359_14595; methionine synthase / methylenetetrahydrofolate reductase (NADH): BC359_14590. Alternatively: 5-Methyltetrahydropteroyltri-L-glutamate + L-Homocysteine <=> Tetrahydropteroyltri-L-glutamate + L-Methionine (R04405, EC 2.1.1.14). Catalysed by 5-methyltetrahydropteroyltriglutamate--homocysteine methyltransferase: BC359_09845.

Histidine biosynthesis, PRPP => histidine (module M00026, complete in this genome):
1) 5-Phospho-alpha-D-ribose 1-diphosphate => 1-(5-Phospho-D-ribosyl)-ATP. 1-(5-Phospho-D-ribosyl)-ATP + Diphosphate <=> ATP + 5-Phospho-alpha-D-ribose 1-diphosphate (R01071, EC 2.4.2.17). Catalysed by ATP phosphoribosyltransferase: BC359_02395; ATP phosphoribosyltransferase regulatory subunit: BC359_02390.
2) 1-(5-Phospho-D-ribosyl)-ATP => Phosphoribosyl-AMP. 1-(5-Phospho-D-ribosyl)-ATP + H2O <=> Phosphoribosyl-AMP + Diphosphate (R04035, EC 3.6.1.31). Catalysed by phosphoribosyl-AMP cyclohydrolase / phosphoribosyl-ATP pyrophosphohydrolase: BC359_02425.
3) Phosphoribosyl-AMP => 5-(5-Phospho-D-ribosylaminoformimino)-1-(5-phosphoribosyl)-imidazole-4-carboxamide. Phosphoribosyl-AMP + H2O <=> 5-(5-Phospho-D-ribosylaminoformimino)-1-(5-phosphoribosyl)-imidazole-4-carboxamide (R04037, EC 3.5.4.19). Catalysed by phosphoribosyl-AMP cyclohydrolase / phosphoribosyl-ATP pyrophosphohydrolase: BC359_02425.
4) 5-(5-Phospho-D-ribosylaminoformimino)-1-(5-phosphoribosyl)-imidazole-4-carboxamide <=> N-(5'-Phospho-D-1'-ribulosylformimino)-5-amino-1-(5''-phospho-D-ribosyl)-4-imidazolecarboxamide (R04640, EC 5.3.1.16). Catalysed by phosphoribosylformimino-5-aminoimidazole carboxamide ribotide isomerase: BC359_02415.
5) N-(5'-Phospho-D-1'-ribulosylformimino)-5-amino-1-(5''-phospho-D-ribosyl)-4-imidazolecarboxamide => D-erythro-1-(Imidazol-4-yl)glycerol 3-phosphate. N-(5'-Phospho-D-1'-ribulosylformimino)-5-amino-1-(5''-phospho-D-ribosyl)-4-imidazolecarboxamide + L-Glutamine <=> D-erythro-1-(Imidazol-4-yl)glycerol 3-phosphate + 1-(5'-Phosphoribosyl)-5-amino-4-imidazolecarboxamide + L-Glutamate (R04558, EC 4.3.2.10). Catalysed by imidazole glycerol-phosphate synthase subunit HisF: BC359_02420; imidazole glycerol-phosphate synthase subunit HisH: BC359_02410.
6) D-erythro-1-(Imidazol-4-yl)glycerol 3-phosphate => 3-(Imidazol-4-yl)-2-oxopropyl phosphate. D-erythro-1-(Imidazol-4-yl)glycerol 3-phosphate <=> 3-(Imidazol-4-yl)-2-oxopropyl phosphate + H2O (R03457, EC 4.2.1.19). Catalysed by imidazoleglycerol-phosphate dehydratase: BC359_02405.
7) 3-(Imidazol-4-yl)-2-oxopropyl phosphate => L-Histidinol phosphate. L-Histidinol phosphate + 2-Oxoglutarate <=> 3-(Imidazol-4-yl)-2-oxopropyl phosphate + L-Glutamate (R03243, EC 2.6.1.9). Catalysed by histidinol-phosphate aminotransferase: BC359_06150, BC359_07400.
8) L-Histidinol phosphate => L-Histidinol. L-Histidinol phosphate + H2O <=> L-Histidinol + Orthophosphate (R03013, EC 3.1.3.15). Catalysed by histidinol-phosphatase (PHP family): BC359_03700, BC359_13615.
9) L-Histidinol => L-Histidinal. L-Histidinol + NAD+ <=> L-Histidinal + NADH + H+ (R03012, EC 1.1.1.23). Catalysed by histidinol dehydrogenase: BC359_02400.
10) L-Histidinal => L-Histidine. L-Histidinal + H2O + NAD+ <=> L-Histidine + NADH + H+ (R01163, EC 1.1.1.23). Catalysed by histidinol dehydrogenase: BC359_02400.

Glycolysis, core module involving three-carbon compounds (module M00002, complete in this genome):
1) Glycerone phosphate <=> D-Glyceraldehyde 3-phosphate. D-Glyceraldehyde 3-phosphate <=> Glycerone phosphate (R01015, EC 5.3.1.1). Catalysed by triosephosphate isomerase (TIM): BC359_02505.
2) D-Glyceraldehyde 3-phosphate <=> 3-Phospho-D-glyceroyl phosphate. D-Glyceraldehyde 3-phosphate + Orthophosphate + NAD+ <=> 3-Phospho-D-glyceroyl phosphate + NADH + H+ (R01061, EC 1.2.1.12, 1.2.1.59). Catalysed by glyceraldehyde 3-phosphate dehydrogenase (phosphorylating): BC359_02495; glyceraldehyde-3-phosphate dehydrogenase (NAD(P)+) (phosphorylating): BC359_03935. Alternatively: D-Glyceraldehyde 3-phosphate + Orthophosphate + NADP+ <=> 3-Phospho-D-glyceroyl phosphate + NADPH + H+ (R01063, EC 1.2.1.59). Catalysed by glyceraldehyde-3-phosphate dehydrogenase (NAD(P)+) (phosphorylating): BC359_03935.
3) 3-Phospho-D-glyceroyl phosphate <=> 3-Phospho-D-glycerate. ATP + 3-Phospho-D-glycerate <=> ADP + 3-Phospho-D-glyceroyl phosphate (R01512, EC 2.7.2.3). Catalysed by phosphoglycerate kinase: BC359_02500.
4) 3-Phospho-D-glycerate <=> 2-Phospho-D-glycerate. 2-Phospho-D-glycerate <=> 3-Phospho-D-glycerate (R01518, EC 5.4.2.11, 5.4.2.12). Catalysed by 2,3-bisphosphoglycerate-dependent phosphoglycerate mutase: BC359_10700; 2,3-bisphosphoglycerate-independent phosphoglycerate mutase: BC359_02510.
5) 2-Phospho-D-glycerate <=> Phosphoenolpyruvate. 2-Phospho-D-glycerate <=> Phosphoenolpyruvate + H2O (R00658, EC 4.2.1.11). Catalysed by enolase 1/2/3: BC359_02515.
6) Phosphoenolpyruvate => Pyruvate. ATP + Pyruvate <=> ADP + Phosphoenolpyruvate (R00200, EC 2.7.1.40). Catalysed by pyruvate kinase: BC359_03865.

Ornithine biosynthesis, glutamate => ornithine (module M00028, complete in this genome):
1) L-Glutamate => N-Acetyl-L-glutamate. Acetyl-CoA + L-Glutamate <=> CoA + N-Acetyl-L-glutamate (R00259, EC 2.3.1.1). Catalysed by glutamate N-acetyltransferase / amino-acid N-acetyltransferase: BC359_16955.
2) N-Acetyl-L-glutamate => N-Acetyl-L-glutamate 5-phosphate. ATP + N-Acetyl-L-glutamate <=> ADP + N-Acetyl-L-glutamate 5-phosphate (R02649, EC 2.7.2.8). Catalysed by acetylglutamate kinase: BC359_16950.
3) N-Acetyl-L-glutamate 5-phosphate => N-Acetyl-L-glutamate 5-semialdehyde. N-Acetyl-L-glutamate 5-semialdehyde + Orthophosphate + NADP+ <=> N-Acetyl-L-glutamate 5-phosphate + NADPH + H+ (R03443, EC 1.2.1.38). Catalysed by N-acetyl-gamma-glutamyl-phosphate reductase: BC359_16960.
4) N-Acetyl-L-glutamate 5-semialdehyde => N-Acetylornithine. N-Acetylornithine + 2-Oxoglutarate <=> N-Acetyl-L-glutamate 5-semialdehyde + L-Glutamate (R02283, EC 2.6.1.11). Catalysed by acetylornithine/N-succinyldiaminopimelate aminotransferase: BC359_16945.
5) N-Acetylornithine => L-Ornithine. N-Acetylornithine + H2O <=> Acetate + L-Ornithine (R00669, EC 3.5.1.16). Catalysed by acetylornithine deacetylase: BC359_07870. Alternatively: N-Acetylornithine + L-Glutamate <=> L-Ornithine + N-Acetyl-L-glutamate (R02282, EC 2.3.1.35). Catalysed by glutamate N-acetyltransferase / amino-acid N-acetyltransferase: BC359_16955.

Cysteine biosynthesis, methionine => cysteine (module M00609, complete in this genome):
1) L-Methionine => S-Adenosyl-L-methionine. Orthophosphate + Diphosphate + S-Adenosyl-L-methionine <=> ATP + L-Methionine + H2O (R00177, EC 2.5.1.6). Catalysed by S-adenosylmethionine synthetase: BC359_03435.
2) S-Adenosyl-L-methionine <=> S-Adenosyl-L-homocysteine (R10404, EC 2.1.1.-). Catalysed by putative AdoMet-dependent methyltransferase: BC359_04730.
3) S-Adenosyl-L-homocysteine => S-Ribosyl-L-homocysteine. S-Adenosyl-L-homocysteine + H2O <=> S-Ribosyl-L-homocysteine + Adenine (R00194, EC 3.2.2.9). Catalysed by adenosylhomocysteine nucleosidase: BC359_04735.
4) S-Ribosyl-L-homocysteine => L-Homocysteine. S-Ribosyl-L-homocysteine <=> (S)-4,5-Dihydroxypentane-2,3-dione + L-Homocysteine (R01291, EC 4.4.1.21). Catalysed by S-ribosylhomocysteine lyase: BC359_03375.
5) L-Homocysteine => L-Cystathionine. O-Acetyl-L-serine + L-Homocysteine <=> L-Cystathionine + Acetate (R10305, EC 2.5.1.134). Catalysed by cystathionine beta-synthase (O-acetyl-L-serine): BC359_04740.
6) L-Cystathionine => L-Cysteine. L-Cystathionine + H2O <=> L-Cysteine + Ammonia + 2-Oxobutanoate (R01001, EC 4.4.1.1). Catalysed by cystathionine gamma-lyase / homocysteine desulfhydrase: BC359_04745.

Pentose phosphate pathway, non-oxidative phase, fructose-6P => ribose-5P (module M00007, complete in this genome):
1) D-Fructose 6-phosphate + D-Glyceraldehyde 3-phosphate <=> D-Erythrose 4-phosphate + D-Xylulose 5-phosphate (R01067, EC 2.2.1.1). Catalysed by transketolase: BC359_07625.
2) D-Erythrose 4-phosphate + D-Fructose 6-phosphate <=> Sedoheptulose 7-phosphate + D-Glyceraldehyde 3-phosphate. Sedoheptulose 7-phosphate + D-Glyceraldehyde 3-phosphate <=> D-Erythrose 4-phosphate + D-Fructose 6-phosphate (R08575, EC 2.2.1.2). Catalysed by transaldolase: BC359_01840, BC359_11210.
3) Sedoheptulose 7-phosphate + D-Glyceraldehyde 3-phosphate <=> D-Ribose 5-phosphate + D-Xylulose 5-phosphate (R01641, EC 2.2.1.1). Catalysed by transketolase: BC359_07625.
4) D-Xylulose 5-phosphate <=> D-Ribulose 5-phosphate. D-Ribulose 5-phosphate <=> D-Xylulose 5-phosphate (R01529, EC 5.1.3.1). Catalysed by ribulose-phosphate 3-epimerase: BC359_06570.
5) D-Ribulose 5-phosphate <=> D-Ribose 5-phosphate. D-Ribose 5-phosphate <=> D-Ribulose 5-phosphate (R01056, EC 5.3.1.6). Catalysed by ribose 5-phosphate isomerase A: BC359_15785; ribose 5-phosphate isomerase B: BC359_01905.

Formaldehyde assimilation, ribulose monophosphate pathway (module M00345, complete in this genome):
1) D-Ribulose 5-phosphate + Formaldehyde <=> D-arabino-Hex-3-ulose 6-phosphate (R05338, EC 4.1.2.43). Catalysed by 3-hexulose-6-phosphate synthase: BC359_14510, BC359_19735.
2) D-arabino-Hex-3-ulose 6-phosphate <=> D-Fructose 6-phosphate (R05339, EC 5.3.1.27). Catalysed by 6-phospho-3-hexuloisomerase: BC359_14515.
3) D-Fructose 6-phosphate <=> D-Fructose 1,6-bisphosphate. ATP + D-Fructose 6-phosphate <=> ADP + D-Fructose 1,6-bisphosphate (R00756, EC 2.7.1.11). Catalysed by 6-phosphofructokinase 1: BC359_08090.
4) D-Fructose 1,6-bisphosphate <=> D-Glyceraldehyde 3-phosphate. D-Fructose 1,6-bisphosphate <=> Glycerone phosphate + D-Glyceraldehyde 3-phosphate (R01068, EC 4.1.2.13). Catalysed by fructose-bisphosphate aldolase, class II: BC359_01835.

Serine biosynthesis, glycerate-3P => serine (module M00020, complete in this genome):
1) 3-Phospho-D-glycerate <=> 3-Phosphonooxypyruvate. 3-Phospho-D-glycerate + NAD+ <=> 3-Phosphonooxypyruvate + NADH + H+ (R01513, EC 1.1.1.95). Catalysed by D-3-phosphoglycerate dehydrogenase / 2-oxoglutarate reductase: BC359_05925.
2) 3-Phosphonooxypyruvate <=> O-Phospho-L-serine. O-Phospho-L-serine + 2-Oxoglutarate <=> 3-Phosphonooxypyruvate + L-Glutamate (R04173, EC 2.6.1.52). Catalysed by phosphoserine aminotransferase: BC359_17590.
3) O-Phospho-L-serine => L-Serine. O-Phospho-L-serine + H2O <=> L-Serine + Orthophosphate (R00582, EC 3.1.3.3). Catalysed by phosphoserine phosphatase: BC359_11610.

Citrate cycle, first carbon oxidation, oxaloacetate => 2-oxoglutarate (module M00010, complete in this genome):
1) Oxaloacetate + Acetyl-CoA => Citrate. Citrate + CoA <=> Acetyl-CoA + H2O + Oxaloacetate (R00351, EC 2.3.3.1). Catalysed by citrate synthase: BC359_03885, BC359_09305, BC359_18665.
2) Citrate => Isocitrate. Citrate <=> cis-Aconitate + H2O (R01325, EC 4.2.1.3). Catalysed by aconitate hydratase: BC359_11720. Then: Isocitrate <=> cis-Aconitate + H2O (R01900, EC 4.2.1.3). Catalysed by aconitate hydratase: BC359_11720. Alternatively: Citrate <=> Isocitrate (R01324, EC 4.2.1.3). Catalysed by aconitate hydratase: BC359_11720.
3) Isocitrate => 2-Oxoglutarate. Isocitrate + NADP+ <=> Oxalosuccinate + NADPH + H+ (R01899, EC 1.1.1.42). Catalysed by isocitrate dehydrogenase: BC359_03890. Then: Oxalosuccinate <=> 2-Oxoglutarate + CO2 (R00268, EC 1.1.1.42). Catalysed by isocitrate dehydrogenase: BC359_03890. Alternatively: Isocitrate + NADP+ <=> 2-Oxoglutarate + CO2 + NADPH + H+ (R00267, EC 1.1.1.42). Catalysed by isocitrate dehydrogenase: BC359_03890.

Proline biosynthesis, glutamate => proline (module M00015, complete in this genome):
1) L-Glutamate => L-Glutamyl 5-phosphate. ATP + L-Glutamate <=> ADP + L-Glutamyl 5-phosphate (R00239, EC 2.7.2.11). Catalysed by glutamate 5-kinase: BC359_01560, BC359_12090.
2) L-Glutamyl 5-phosphate => L-Glutamate 5-semialdehyde. L-Glutamate 5-semialdehyde + Orthophosphate + NADP+ <=> L-Glutamyl 5-phosphate + NADPH + H+ (R03313, EC 1.2.1.41). Catalysed by glutamate-5-semialdehyde dehydrogenase: BC359_12085.
3) L-Glutamate 5-semialdehyde => (S)-1-Pyrroline-5-carboxylate. L-Glutamate 5-semialdehyde <=> (S)-1-Pyrroline-5-carboxylate + H2O (R03314). Non-enzymatic.
4) (S)-1-Pyrroline-5-carboxylate => L-Proline. L-Proline + NADP+ <=> (S)-1-Pyrroline-5-carboxylate + NADPH + H+ (R01251, EC 1.5.1.2). Catalysed by pyrroline-5-carboxylate reductase: BC359_05680, BC359_12095, BC359_13150.

Arginine biosynthesis, ornithine => arginine (module M00844, complete in this genome):
1) Carbamoyl phosphate + L-Ornithine => L-Citrulline. Carbamoyl phosphate + L-Ornithine <=> Orthophosphate + L-Citrulline (R01398, EC 2.1.3.3). Catalysed by ornithine carbamoyltransferase: BC359_16930.
2) L-Citrulline + L-Aspartate => N-(L-Arginino)succinate. ATP + L-Citrulline + L-Aspartate <=> AMP + Diphosphate + N-(L-Arginino)succinate (R01954, EC 6.3.4.5). Catalysed by argininosuccinate synthase: BC359_03785.
3) N-(L-Arginino)succinate => L-Arginine + Fumarate. N-(L-Arginino)succinate <=> Fumarate + L-Arginine (R01086, EC 4.3.2.1). Catalysed by argininosuccinate lyase: BC359_03790.

Cysteine biosynthesis, serine => cysteine (module M00021, complete in this genome):
1) L-Serine => O-Acetyl-L-serine. L-Serine + Acetyl-CoA <=> O-Acetyl-L-serine + CoA (R00586, EC 2.3.1.30). Catalysed by serine O-acetyltransferase: BC359_00415.
2) O-Acetyl-L-serine + Hydrogen sulfide => L-Cysteine. O-Acetyl-L-serine + Hydrogen sulfide <=> L-Cysteine + Acetate (R00897, EC 2.5.1.47). Catalysed by cysteine synthase: BC359_00525, BC359_03535.

Lysine biosynthesis, acetyl-DAP pathway, aspartate => lysine (module M00525, partly present):
1) L-Aspartate => 4-Phospho-L-aspartate. Reaction R00480 (BC359_04100, BC359_07075, BC359_12705), as in step 1 of module M00017.
2) 4-Phospho-L-aspartate => L-Aspartate 4-semialdehyde. Reaction R02291 (BC359_07070), as in step 2 of module M00017.
3) L-Aspartate 4-semialdehyde => (2S,4S)-4-Hydroxy-2,3,4,5-tetrahydrodipicolinate. L-Aspartate 4-semialdehyde + Pyruvate <=> (2S,4S)-4-Hydroxy-2,3,4,5-tetrahydrodipicolinate + H2O (R10147, EC 4.3.3.7). Catalysed by 4-hydroxy-tetrahydrodipicolinate synthase: BC359_07080, BC359_18840.
4) (2S,4S)-4-Hydroxy-2,3,4,5-tetrahydrodipicolinate => 2,3,4,5-Tetrahydrodipicolinate. 2,3,4,5-Tetrahydrodipicolinate + NAD+ + H2O <=> (2S,4S)-4-Hydroxy-2,3,4,5-tetrahydrodipicolinate + NADH + H+ (R04198, EC 1.17.1.8). Catalysed by 4-hydroxy-tetrahydrodipicolinate reductase: BC359_14110. Alternatively: 2,3,4,5-Tetrahydrodipicolinate + NADP+ + H2O <=> (2S,4S)-4-Hydroxy-2,3,4,5-tetrahydrodipicolinate + NADPH + H+ (R04199, EC 1.17.1.8). Catalysed by 4-hydroxy-tetrahydrodipicolinate reductase: BC359_14110.
5) 2,3,4,5-Tetrahydrodipicolinate => N-Acetyl-L-2-amino-6-oxopimelate. 2,3,4,5-Tetrahydrodipicolinate + Acetyl-CoA + H2O <=> N-Acetyl-L-2-amino-6-oxopimelate + CoA (R04364, EC 2.3.1.89). Catalysed by tetrahydrodipicolinate N-acetyltransferase: BC359_14375.
6) N-Acetyl-L-2-amino-6-oxopimelate => N6-Acetyl-LL-2,6-diaminoheptanedioate. N6-Acetyl-LL-2,6-diaminoheptanedioate + 2-Oxoglutarate <=> N-Acetyl-L-2-amino-6-oxopimelate + L-Glutamate (R04467, EC 2.6.1.-). Catalysed by aminotransferase: BC359_14465.
7) N6-Acetyl-LL-2,6-diaminoheptanedioate => LL-2,6-Diaminoheptanedioate. N6-Acetyl-LL-2,6-diaminoheptanedioate + H2O <=> Acetate + LL-2,6-Diaminoheptanedioate (R02733, EC 3.5.1.47). Catalysed by N-acetyldiaminopimelate deacetylase: BC359_14370.
8) LL-2,6-Diaminoheptanedioate <=> meso-2,6-Diaminoheptanedioate (R02735, EC 5.1.1.7). Catalysed by diaminopimelate epimerase: BC359_02810.
9) meso-2,6-Diaminoheptanedioate => L-Lysine. Reaction R00451. No gene is listed for this step.

Lysine biosynthesis, succinyl-DAP pathway, aspartate => lysine (module M00016, partly present):
1) L-Aspartate => 4-Phospho-L-aspartate. Reaction R00480 (BC359_04100, BC359_07075, BC359_12705), as in step 1 of module M00017.
2) 4-Phospho-L-aspartate => L-Aspartate 4-semialdehyde. Reaction R02291 (BC359_07070), as in step 2 of module M00017.
3) L-Aspartate 4-semialdehyde => (2S,4S)-4-Hydroxy-2,3,4,5-tetrahydrodipicolinate. Reaction R10147 (BC359_07080, BC359_18840), as in step 3 of module M00525.
4) (2S,4S)-4-Hydroxy-2,3,4,5-tetrahydrodipicolinate => 2,3,4,5-Tetrahydrodipicolinate. Reaction R04198 (BC359_14110), as in step 4 of module M00525. Alternatively: Reaction R04199 (BC359_14110), as in step 4 of module M00525.
5) 2,3,4,5-Tetrahydrodipicolinate => N-Succinyl-2-L-amino-6-oxoheptanedioate. Reaction R04365. No gene is listed for this step.
6) N-Succinyl-2-L-amino-6-oxoheptanedioate => N-Succinyl-LL-2,6-diaminoheptanedioate. N-Succinyl-LL-2,6-diaminoheptanedioate + 2-Oxoglutarate <=> N-Succinyl-2-L-amino-6-oxoheptanedioate + L-Glutamate (R04475, EC 2.6.1.17). Catalysed by acetylornithine/N-succinyldiaminopimelate aminotransferase: BC359_16945.
7) N-Succinyl-LL-2,6-diaminoheptanedioate => LL-2,6-Diaminoheptanedioate. N-Succinyl-LL-2,6-diaminoheptanedioate + H2O <=> Succinate + LL-2,6-Diaminoheptanedioate (R02734, EC 3.5.1.18). Catalysed by succinyl-diaminopimelate desuccinylase: BC359_03530.
8) LL-2,6-Diaminoheptanedioate => meso-2,6-Diaminoheptanedioate. Reaction R02735 (BC359_02810), as in step 8 of module M00525.
9) meso-2,6-Diaminoheptanedioate => L-Lysine. Reaction R00451. No gene is listed for this step.

Shikimate pathway, phosphoenolpyruvate + erythrose-4P => chorismate (module M00022, partly present):
1) Phosphoenolpyruvate + D-Erythrose 4-phosphate => 2-Dehydro-3-deoxy-D-arabino-heptonate 7-phosphate. Phosphoenolpyruvate + D-Erythrose 4-phosphate + H2O <=> 2-Dehydro-3-deoxy-D-arabino-heptonate 7-phosphate + Orthophosphate (R01826, EC 2.5.1.54). Catalysed by 3-deoxy-7-phosphoheptulonate synthase / chorismate mutase: BC359_03635, BC359_09555.
2) 2-Dehydro-3-deoxy-D-arabino-heptonate 7-phosphate => 3-Dehydroquinate. 2-Dehydro-3-deoxy-D-arabino-heptonate 7-phosphate <=> 3-Dehydroquinate + Orthophosphate (R03083, EC 4.2.3.4). Catalysed by 3-dehydroquinate synthase: BC359_06115.
3) 3-Dehydroquinate => 3-Dehydroshikimate. 3-Dehydroquinate <=> 3-Dehydroshikimate + H2O (R03084, EC 4.2.1.10). Catalysed by 3-dehydroquinate dehydratase II: BC359_05370.
4) 3-Dehydroshikimate => Shikimate. Reaction R02413. No gene is listed for this step.
5) Shikimate => Shikimate 3-phosphate. ATP + Shikimate <=> ADP + Shikimate 3-phosphate (R02412, EC 2.7.1.71). Catalysed by shikimate kinase: BC359_15995.
6) Shikimate 3-phosphate => 5-O-(1-Carboxyvinyl)-3-phosphoshikimate. Phosphoenolpyruvate + Shikimate 3-phosphate <=> Orthophosphate + 5-O-(1-Carboxyvinyl)-3-phosphoshikimate (R03460, EC 2.5.1.19). Catalysed by 3-phosphoshikimate 1-carboxyvinyltransferase: BC359_09570.
7) 5-O-(1-Carboxyvinyl)-3-phosphoshikimate => Chorismate. 5-O-(1-Carboxyvinyl)-3-phosphoshikimate <=> Chorismate + Orthophosphate (R01714, EC 4.2.3.5). Catalysed by chorismate synthase: BC359_06110, BC359_09560.

Tryptophan biosynthesis, chorismate => tryptophan (module M00023, partly present):
1) Chorismate => Anthranilate. Chorismate + Ammonia <=> Anthranilate + Pyruvate + H2O (R00985, EC 4.1.3.27). Catalysed by anthranilate synthase component I: BC359_06120. Alternatively: Chorismate + L-Glutamine <=> Anthranilate + Pyruvate + L-Glutamate (R00986, EC 4.1.3.27). Catalysed by anthranilate synthase component I: BC359_06120.
2) Anthranilate => N-(5-Phospho-D-ribosyl)anthranilate. N-(5-Phospho-D-ribosyl)anthranilate + Diphosphate <=> Anthranilate + 5-Phospho-alpha-D-ribose 1-diphosphate (R01073, EC 2.4.2.18). Catalysed by anthranilate phosphoribosyltransferase: BC359_06125.
3) N-(5-Phospho-D-ribosyl)anthranilate <=> 1-(2-Carboxyphenylamino)-1-deoxy-D-ribulose 5-phosphate (R03509, EC 5.3.1.24). Catalysed by phosphoribosylanthranilate isomerase: BC359_06135.
4) 1-(2-Carboxyphenylamino)-1-deoxy-D-ribulose 5-phosphate => Indoleglycerol phosphate. 1-(2-Carboxyphenylamino)-1-deoxy-D-ribulose 5-phosphate <=> Indoleglycerol phosphate + CO2 + H2O (R03508, EC 4.1.1.48). Catalysed by indole-3-glycerol phosphate synthase: BC359_06130.
5) Indoleglycerol phosphate => L-Tryptophan. L-Serine + Indoleglycerol phosphate <=> L-Tryptophan + D-Glyceraldehyde 3-phosphate + H2O (R02722, EC 4.2.1.20). Catalysed by tryptophan synthase alpha chain: BC359_06145; tryptophan synthase beta chain: BC359_06140.

Phenylalanine biosynthesis, chorismate => phenylpyruvate => phenylalanine (module M00024, partly present):
1) Chorismate <=> Prephenate (R01715, EC 5.4.99.5). Catalysed by chorismate mutase: BC359_04460; 3-deoxy-7-phosphoheptulonate synthase / chorismate mutase: BC359_03635, BC359_09555.
2) Prephenate => Phenylpyruvate. Prephenate <=> Phenylpyruvate + H2O + CO2 (R01373, EC 4.2.1.51). Catalysed by prephenate dehydratase: BC359_04465.
3) Phenylpyruvate => L-Phenylalanine. L-Phenylalanine + 2-Oxoglutarate <=> Phenylpyruvate + L-Glutamate (R00694, EC 2.6.1.1, 2.6.1.9). Catalysed by aspartate aminotransferase: BC359_14045; histidinol-phosphate aminotransferase: BC359_06150, BC359_07400.

Tyrosine biosynthesis, chorismate => HPP => tyrosine (module M00025, partly present):
1) Chorismate => Prephenate. Reaction R01715 (BC359_04460, BC359_03635, BC359_09555), as in step 1 of module M00024.
2) Prephenate => 3-(4-Hydroxyphenyl)pyruvate. Prephenate + NAD+ <=> 3-(4-Hydroxyphenyl)pyruvate + CO2 + NADH + H+ (R01728, EC 1.3.1.12). Catalysed by prephenate dehydrogenase: BC359_06155, BC359_09565.
3) 3-(4-Hydroxyphenyl)pyruvate => L-Tyrosine. L-Tyrosine + 2-Oxoglutarate <=> 3-(4-Hydroxyphenyl)pyruvate + L-Glutamate (R00734, EC 2.6.1.1, 2.6.1.9). Catalysed by aspartate aminotransferase: BC359_14045; histidinol-phosphate aminotransferase: BC359_06150, BC359_07400.

Isoleucine biosynthesis, pyruvate => 2-oxobutanoate (module M00535, partly present):
1) Pyruvate => (R)-2-Methylmalate. Reaction R07399. No gene is listed for this step.
2) (R)-2-Methylmalate => 2-Methylmaleate. (R)-2-Methylmalate <=> 2-Methylmaleate + H2O (R03896, EC 4.2.1.35). Catalysed by 3-isopropylmalate/(R)-2-methylmalate dehydratase large subunit: BC359_04225; 3-isopropylmalate/(R)-2-methylmalate dehydratase small subunit: BC359_04230.
3) 2-Methylmaleate => D-erythro-3-Methylmalate. 2-Methylmaleate + H2O <=> D-erythro-3-Methylmalate (R03898, EC 4.2.1.35). Catalysed by 3-isopropylmalate/(R)-2-methylmalate dehydratase large subunit: BC359_04225; 3-isopropylmalate/(R)-2-methylmalate dehydratase small subunit: BC359_04230.
4) D-erythro-3-Methylmalate => 2-Oxobutanoate. 2-Oxobutanoate + CO2 + NADH + H+ <=> D-erythro-3-Methylmalate + NAD+ (R00994, EC 1.1.1.85). Catalysed by 3-isopropylmalate dehydrogenase: BC359_04220.

Further reactions:
- N-Acetyl-L-citrulline => L-Citrulline. N-Acetyl-L-citrulline + H2O <=> Acetate + L-Citrulline (R09107, EC 3.5.1.16). Catalysed by acetylornithine deacetylase: BC359_07870.
- L-Threonine => 2-Oxobutanoate. L-Threonine <=> 2-Oxobutanoate + Ammonia (R00996, EC 4.3.1.19). Catalysed by threonine dehydratase: BC359_07780.
- L-Arginine => L-Ornithine + Urea. L-Arginine + H2O <=> L-Ornithine + Urea (R00551, EC 3.5.3.1). Catalysed by arginase: BC359_20120.
- O-Phospho-L-homoserine => L-Threonine. O-Phospho-L-homoserine + H2O <=> L-Threonine + Orthophosphate (R01466, EC 4.2.3.1). Catalysed by threonine synthase: BC359_02775, BC359_20745.
- L-Arogenate => L-Phenylalanine. L-Arogenate <=> L-Phenylalanine + H2O + CO2 (R00691, EC 4.2.1.51). Catalysed by prephenate dehydratase: BC359_04465.
- D-Ribose 5-phosphate => 5-Phospho-alpha-D-ribose 1-diphosphate. ATP + D-Ribose 5-phosphate <=> AMP + 5-Phospho-alpha-D-ribose 1-diphosphate (R01049, EC 2.7.6.1). Catalysed by ribose-phosphate pyrophosphokinase: BC359_00640.
- L-Aspartate 4-semialdehyde => L-2,4-Diaminobutanoate. L-Glutamate + L-Aspartate 4-semialdehyde <=> 2-Oxoglutarate + L-2,4-Diaminobutanoate (R06977, EC 2.6.1.76). Catalysed by diaminobutyrate-2-oxoglutarate transaminase: BC359_07720.
- Pyruvate => Oxaloacetate. ATP + Pyruvate + HCO3- <=> ADP + Orthophosphate + Oxaloacetate (R00344, EC 6.4.1.1). Catalysed by pyruvate carboxylase: BC359_14180.
- 3-Methyl-2-oxobutanoic acid => alpha-Isopropylmalate. alpha-Isopropylmalate + CoA <=> Acetyl-CoA + 3-Methyl-2-oxobutanoic acid + H2O (R01213, EC 2.3.3.13). Catalysed by 2-isopropylmalate synthase: BC359_04215.
- alpha-Isopropylmalate => (2R,3S)-3-Isopropylmalate. (2R,3S)-3-Isopropylmalate <=> alpha-Isopropylmalate (R10170, EC 4.2.1.33). Catalysed by 3-isopropylmalate/(R)-2-methylmalate dehydratase large subunit: BC359_04225; 3-isopropylmalate/(R)-2-methylmalate dehydratase small subunit: BC359_04230.
- (2R,3S)-3-Isopropylmalate => 4-Methyl-2-oxopentanoate. (2R,3S)-3-Isopropylmalate + NAD+ <=> 4-Methyl-2-oxopentanoate + CO2 + NADH + H+ (R10052, EC 1.1.1.85). Catalysed by 3-isopropylmalate dehydrogenase: BC359_04220.
- L-Aspartate <=> Oxaloacetate. L-Aspartate + 2-Oxoglutarate <=> Oxaloacetate + L-Glutamate (R00355, EC 2.6.1.1). Catalysed by aspartate aminotransferase: BC359_14045.
- L-Aspartate => L-Asparagine. ATP + L-Aspartate + L-Glutamine + H2O <=> AMP + Diphosphate + L-Asparagine + L-Glutamate (R00578, EC 6.3.5.4). Catalysed by asparagine synthase (glutamine-hydrolysing): BC359_12385, BC359_17055.
- L-Glutamate => L-Glutamine. ATP + L-Glutamate + Ammonia <=> ADP + Orthophosphate + L-Glutamine (R00253, EC 6.3.1.2). Catalysed by glutamine synthetase: BC359_07295.
- L-Glutamine => L-Glutamate. 2 L-Glutamate + NADP+ <=> L-Glutamine + 2-Oxoglutarate + NADPH + H+ (R00114, EC 1.4.1.13). Catalysed by glutamate synthase (NADPH) large chain: BC359_12880; glutamate synthase (NADPH) small chain: BC359_12875.
- Glycine <=> L-Serine. 5,10-Methylenetetrahydrofolate + Glycine + H2O <=> Tetrahydrofolate + L-Serine (R00945, EC 2.1.2.1). Catalysed by glycine hydroxymethyltransferase: BC359_01915.
- L-Serine => Pyruvate. L-Serine <=> Pyruvate + Ammonia (R00220, EC 4.3.1.17, 4.3.1.19). Catalysed by L-serine dehydratase: BC359_06605, BC359_06610; threonine dehydratase: BC359_07780.
- (S)-1-Pyrroline-5-carboxylate => L-Proline. L-Proline + NAD+ <=> (S)-1-Pyrroline-5-carboxylate + NADH + H+ (R01248, EC 1.5.1.2). Catalysed by pyrroline-5-carboxylate reductase: BC359_05680, BC359_12095, BC359_13150.
- O-Phospho-L-serine => L-Cysteine. O-Phospho-L-serine + Hydrogen sulfide <=> L-Cysteine + Orthophosphate (R07274, EC 2.5.1.47). Catalysed by cysteine synthase: BC359_00525, BC359_03535.
- L-Histidinol => L-Histidine. L-Histidinol + 2 NAD+ + H2O <=> L-Histidine + 2 NADH + 2 H+ (R01158, EC 1.1.1.23). Catalysed by histidinol dehydrogenase: BC359_02400.
- L-Leucine <=> 4-Methyl-2-oxopentanoate. L-Leucine + 2-Oxoglutarate <=> 4-Methyl-2-oxopentanoate + L-Glutamate (R01090, EC 2.6.1.42). Catalysed by branched-chain amino acid aminotransferase: BC359_11575.

Modules complete in this genome:
- Valine/isoleucine biosynthesis, pyruvate => valine / 2-oxobutanoate => isoleucine (M00019)
- Serine biosynthesis, glycerate-3P => serine (M00020)
- Cysteine biosynthesis, serine => cysteine (M00021)
- Histidine biosynthesis, PRPP => histidine (M00026)
- Ornithine biosynthesis, glutamate => ornithine (M00028)
- Formaldehyde assimilation, ribulose monophosphate pathway (M00345)
- Citrate cycle, first carbon oxidation, oxaloacetate => 2-oxoglutarate (M00010)
- Glycolysis, core module involving three-carbon compounds (M00002)
- PRPP biosynthesis, ribose-5P => PRPP (M00005)
- Pentose phosphate pathway, non-oxidative phase, fructose-6P => ribose-5P (M00007)
- Proline biosynthesis, glutamate => proline (M00015)
- Methionine biosynthesis, aspartate => homoserine => methionine (M00017)
- Threonine biosynthesis, aspartate => homoserine => threonine (M00018)
- Isoleucine biosynthesis, threonine => 2-oxobutanoate => isoleucine (M00570)
- Pentose phosphate pathway, archaea, fructose-6P => ribose-5P (M00580)
- Leucine biosynthesis, 2-oxoisovalerate => 2-oxoisocaproate (M00432)
- Cysteine biosynthesis, methionine => cysteine (M00609)
- Arginine biosynthesis, ornithine => arginine (M00844)
